EMBL GEMs Mycoplasma bovoculi M165 69: Nucleotide Metabolism
Organism: Mycoplasma bovoculi M165 69
3 reactions and 1 gene.
The model file names no subsystems; reactions are grouped by the subsystem or pathway that their identifiers have in BiGG, VMH, KEGG or MetaCyc, so a group may be only a fragment of its pathway.

1. CMP deaminase, EC 3.5.4.12
   CMP + H+ + H2O -> Ammonium + UMP  (cytosol)

2. CTP synthase  NH3, EC 6.3.4.2
   ATP + Ammonium + UTP -> ADP + CTP + 2 H+ + Phosphate  (cytosol)
   Genes: WP_022934651.1

3. 5-Methylcytosine aminohydrolase, EC 3.5.4.1
   H+ + H2O + 5-Methylcytosine <-> Ammonium + Thymine  (cytosol)